Path2Models BMID000000141170: Pentose and glucuronate interconversions
Organism: Vibrio parahaemolyticus serotype O3:K6 (strain RIMD 2210633)
16 reactions and 20 genes.
The model assigns no subsystems; reactions are grouped by the KEGG pathway of their KEGG reaction, so a group may be only a fragment of its pathway. Arrows are two-way because the pipeline did not curate directions.

reaction | equation | compartment | EC | gene rule | PMID
MNXR4653_i: D-Ribulose-5-phosphate 3-epimerase | D-xylulose 5-phosphate(2-) <=> D-ribulose 5-phosphate(2-) | intracellular | 5.1.3.1 | rpe [VP2741] or MetaCyc_GHK4_2835_MONOMER | -
MNXR35612_i: ATP:D-ribulose 5-phosphotransferase | H(+) + D-ribulose 5-phosphate(2-) + ADP <=> ATP + D-Ribulose | intracellular | 2.7.1.16, 2.7.1.47 | VP_RS23165 [VPA1674] | -
MNXR765_i: L-Arabinose aldose-ketose-isomerase | L-arabinopyranose <=> L-Ribulose | intracellular | 5.3.1.4 | araA [VPA1676] | -
MNXR4587_i: ATP:L-ribulose 5-phosphotransferase | H(+) + ADP + L-ribulose 5-phosphate(2-) <=> L-Ribulose + ATP | intracellular | 2.7.1.16 | VP_RS23165 [VPA1674] | -
MNXR37123_i: UTP:alpha-D-glucose-1-phosphate uridylyltransferase | H(+) + diphosphate(3-) + UDP-D-glucose(2-) <=> H(+) + UTP (3-) + alpha-D-glucose 1-phosphate(2-) | intracellular | 2.7.7.9 | galU [VP0237] or galU [VP2711] or MetaCyc_GHK4_248_MONOMER or MetaCyc_GHK4_2800_MONOMER | -
MNXR2849_i: D-glucuronate aldose-ketose-isomerase | D-glucopyranuronate <=> D-fructuronate | intracellular | 5.3.1.12 | uxaC [VPA1706] | -
MNXR3421_i: D-Mannonate:NAD+ 5-oxidoreductase | H(+) + NADH(2-) + D-fructuronate <=> D-mannonate + NAD(+) | intracellular | 1.1.1.57 | VP_RS23310 [VPA1705] | -
MNXR3617_i: D-mannonate hydro-lyase | H2O + 2-dehydro-3-deoxy-D-gluconate <=> D-mannonate | intracellular | 4.2.1.8 | uxuA [VPA1700] or MetaCyc_GHK4_4940_MONOMER | -
MNXR24865_i: UDP-glucose:NAD+ 6-oxidoreductase | H2O + UDP-D-glucose(2-) + 2 NAD(+) <=> 3 H(+) + 2 NADH(2-) + UDP-alpha-D-glucuronate(3-) | intracellular | 1.1.1.22 | VP_RS01160 [VP0236] | -
MNXR6834_i: 2-Dehydro-3-deoxy-D-gluconate:NAD+ 5-oxidoreductase | H(+) + NADH(2-) + 3-deoxy-D-glycero-hexo-2,5-diulosonate <=> 2-dehydro-3-deoxy-D-gluconate + NAD(+) | intracellular | 1.1.1.125, 1.1.1.127 | kduD [VPA0077] | -
MNXR686_i: D-altronate hydro-lyase (2-dehydro-3-deoxy-D-gluconate-forming) | H2O + 2-dehydro-3-deoxy-D-gluconate <=> D-altronate | intracellular | 4.2.1.7 | - | -
MNXR55612_i: D-Galacturonate aldose-ketose-isomerase | D-Tagaturonate <=> alpha-D-galacturonate | intracellular | 5.3.1.12 | uxaC [VPA1706] | -
MNXR7141_i: 4-(4-deoxy-alpha-D-galact-4-enuronosyl)-D-galacturonate lyase | 2 5-dehydro-4-deoxy-D-glucuronate <=> 4-(4-deoxy-alpha-D-gluc-4-enuronosyl)-D-galacturonate | intracellular | 4.2.2.6 | VP_RS15670 [VPA0088] or MetaCyc_GHK4_3311_MONOMER | -
MNXR5727_i: 2,5-dioxopentanoate:NADP+ 5-oxidoreductase | H2O + NADP(+) + 2,5-dioxopentanoate <=> 2 H(+) + 2-oxoglutarate + NADPH | intracellular | 1.2.1.-, 1.2.1.26, 1.2.1.3 | exaC [VP1703] or VP1776 or MetaCyc_GHK4_2710_MONOMER | -
MNXR4588_i: L-ribulose-5-phosphate 4-epimerase | D-xylulose 5-phosphate(2-) <=> L-ribulose 5-phosphate(2-) | intracellular | 5.1.3.4 | MetaCyc_GHK4_4915_MONOMER | -
MNXR8429_i: CTP:D-ribitol-5-phosphate cytidylyltransferase | H(+) + diphosphate(3-) + CDP-ribitol(2-) <=> H(+) + D-ribitol 5-phosphate(2-) + CTP(3-) | intracellular | 2.7.7.40 | MetaCyc_GHK4_1369_MONOMER | -